One subsystem of Lactobacillus crispatus strain C037 (Tjmoutinho/Lactobacillus), a genome-scale metabolic model of Lactobacillus crispatus: 24 reactions and 1 gene.
The model file names no subsystems; reactions are grouped by the subsystem or pathway that their identifiers have in BiGG, VMH, KEGG or MetaCyc, so a group may be only a fragment of its pathway.

- ATP + L-Glutamate + tRNA-Glu -> PPi + AMP + H+ + L-Glutamyl-tRNA-Glu in the cytosol. L-Glutamate:tRNA(Glu) ligase (AMP-forming) (EC 6.1.1.17, 6.1.1.24), encoded by 47770__SBML_DOT*SBML_DOT__peg_._895.
- 2 H2O + 4 fe3 -> O2 + 4 H+ + 4 Fe2+ in the cytosol. Fe(II):oxygen oxidoreductase (EC 1.16.3.1), no gene assigned.
- Sirohydrochlorin + Fe2+ -> 2 H+ + Siroheme in the cytosol. S-Adenosyl-L-methionine:uroporphyrin-III C-methyltransferase (EC 4.99.1.4), no gene assigned.
- Nicotinate ribonucleotide + Dimethylbenzimidazole -> H+ + Niacin + alpha-Ribazole 5'-phosphate in the cytosol. Nicotinate-nucleotide:dimethylbenzimidazole phospho-D-ribosyltransferase (EC 2.4.2.21), no gene assigned.
- H2O + alpha-Ribazole 5'-phosphate -> Phosphate + alpha-Ribazole in the cytosol. alpha-ribazole 5-phosphate phosphatase (EC 3.1.3.73), no gene assigned.
- alpha-Ribazole + Adenosylcobinamide-GDP -> H+ + GMP + Calomide in the cytosol. Adenosylcobalamin 5'-phosphate synthase (EC 2.7.8.26), no gene assigned.
- Heme + 2 H+ -> Protoporphyrin + Fe2+ in the cytosol. protoheme ferro-lyase (protoporphyrin-forming) (EC 4.99.1.1), no gene assigned.
- 6 H2O + 2 Protoporphyrin -> 3 O2 + 2 ProtoporphyrinogenIX in the cytosol. Protoporphyrinogen-IX:oxygen oxidoreductase (EC 1.3.3.4), no gene assigned.
- 2 H2O + 2 CO2 + ProtoporphyrinogenIX -> O2 + 2 H+ + CoproporphyrinogenIII in the cytosol. Coproporphyrinogen:oxygen oxidoreductase(decarboxylating) (EC 1.3.3.3), no gene assigned.
- 4 CO2 + CoproporphyrinogenIII -> 4 H+ + UroporphyrinogenIII in the cytosol. Uroporphyrinogen-III carboxy-lyase (EC 4.1.1.37), no gene assigned.
- 2 S-Adenosyl-L-methionine + UroporphyrinogenIII -> 2 S-Adenosyl-homocysteine + H+ + Precorrin 2 in the cytosol. S-Adenosyl-L-methionine:uroporphyrin-III C-methyltransferase (EC 2.1.1.107), no gene assigned.
- S-Adenosyl-homocysteine + H+ + Cobalt-precorrin 5 -> S-Adenosyl-L-methionine + Cobalt-precorrin 4 in the cytosol. cobalt-precorrin-4 methyltransferase (EC 2.1.1.133), no gene assigned.
- S-Adenosyl-homocysteine + Cobalt-precorrin 4 -> S-Adenosyl-L-methionine + Cobalt-precorrin 3 in the cytosol. precorrin-3B C17-methyltransferase (EC 2.1.1.131), no gene assigned.
- NAD + Precorrin 2 -> NADH + 2 H+ + Sirohydrochlorin in the cytosol. S-Adenosyl-L-methionine:uroporphyrin-III C-methyltransferase (EC 1.3.1.76), no gene assigned.
- 2 H+ + Cobalt-precorrin 2 -> Co2+ + Sirohydrochlorin in the cytosol. sirohydrochlorin cobalt-lyase (EC 4.99.1.3), no gene assigned.
- 2 ADP + 2 Phosphate + 2 L-Glutamate + 2 H+ + Cob(II)yrinate diamide -> 2 H2O + 2 ATP + 2 L-Glutamine + Cobyrinate in the cytosol. cobyrinate:L-glutamine amido-ligase (ADP-forming) (EC 6.3.5.11), no gene assigned.
- Cobyrinate -> 2 H+ + Cobalt-precorrin 8 in the cytosol. precorrin-8X methylmutase (EC 5.4.1.2, 5.4.99.60), no gene assigned.
- ATP + H+ + Cobinamide -> Triphosphate + Adenosyl cobinamide in the cytosol. ATP:cobinamide Cobeta-adenosyltransferase (EC 2.5.1.17), no gene assigned.
- Triphosphate + Adenosyl cobyrinate diamide -> ATP + H+ + Cob(I)yrinate diamide in the cytosol. ATP:cob(I)yrinic acid-a,c-diamide Cobeta-adenosyltransferase (EC 2.5.1.17), no gene assigned.
- ADP + Phosphate + H+ + Adenosyl cobinamide -> ATP + 1-Aminopropan-2-ol + Adenosylcobyric acid in the cytosol. adenosylcobyric acid:(R)-1-aminopropan-2-ol ligase (ADP-forming) (EC 6.3.1.10), no gene assigned.
- 4 ADP + 4 Phosphate + 4 L-Glutamate + 4 H+ + Adenosylcobyric acid -> 4 H2O + 4 ATP + 4 L-Glutamine + Adenosyl cobyrinate diamide in the cytosol. adenosylcobyric acid synthase (glutamine-hydrolysing) (EC 6.3.5.10), no gene assigned.
- ATP + Adenosyl cobinamide -> ADP + H+ + Adenosyl cobinamide phosphate in the cytosol. Adenosyl cobinamide kinase (EC 2.7.1.156), no gene assigned.
- GTP + Adenosyl cobinamide phosphate -> PPi + H+ + Adenosylcobinamide-GDP in the cytosol. Adenosyl cobinamide phosphate guanyltransferase (EC 2.7.7.62), no gene assigned.
- NADP + Cobalt-precorrin 6B -> NADPH + H+ + Cobalt-precorrin 6 in the cytosol. precorrin-6A reductase (EC 1.3.1.54), no gene assigned.

Subsystem: Porphyrin and chlorophyll metabolism